Marvinbryantia_formatexigens_I_52_DSM_14469 (opencobra/cobratoolbox): CoA synthesis
Organism: Marvinbryantia formatexigens
8 reactions and 6 genes.

1. acyl-carrier protein synthase (ACPS1), EC 2.7.8.7
   CoA + apoprotein -> H+ + acyl carrier protein + adenosine 3',5'-bismonophosphate(4-)  (cytosol)

2. 2 dehydropantoate 2 reductase (DPRr)
   H+ + NADPH + 2-Dehydropantoate <-> NADP+ + (R)-Pantoate  (cytosol)
   Genes: 478749.5.peg.2085 or 478749.5.peg.3249

3. pantothenate kinase (PNTK), EC 2.7.1.33
   ATP + (R)-Pantothenate -> H+ + ADP + D-4'-Phosphopantothenate  (cytosol)
   Genes: 478749.5.peg.2464

4. phosphopantothenate-cysteine ligase (PPNCL3), EC 6.3.2, 6.3.2.5
   ATP + L-cysteine + D-4'-Phosphopantothenate -> H+ + AMP + Diphosphate + N-((R)-4-Phosphopantothenoyl)-L-cysteine  (cytosol)
   Genes: 478749.5.peg.2462

5. phosphopantothenoylcysteine decarboxylase (PPCDC), EC 4.1.1.36
   H+ + N-((R)-4-Phosphopantothenoyl)-L-cysteine -> CO2 + Pantetheine 4'-phosphate  (cytosol)
   Genes: 478749.5.peg.2462

6. Phosphopantetheine adenylyltransferase (EC 2.7.7.3) (PTPAT)
   H+ + ATP + Pantetheine 4'-phosphate -> Diphosphate + Dephospho-CoA  (cytosol)
   Genes: 478749.5.peg.1888

7. dephospho-CoA kinase (DPCOAK), EC 2.7.1.24
   ATP + Dephospho-CoA -> H+ + CoA + ADP  (cytosol)
   Genes: 478749.5.peg.1274

8. (R)-4-Phosphopantothenate:L-cysteine ligase EC:6.3.2.5 (r0671)
   CTP + L-cysteine + D-4'-Phosphopantothenate -> H+ + Diphosphate + CMP + N-((R)-4-Phosphopantothenoyl)-L-cysteine  (cytosol)
   Genes: 478749.5.peg.2462